Transport reactions in Homo sapiens (part 13 of 22)
Subsystem of blankName (saracardoso/Metabolic_Models), a genome-scale metabolic model of Homo sapiens. It holds 4034 reactions and 586 genes.

2085. MAR04900
   O2 [cytosol] <-> O2 [peroxisome]
   MetaNetX MNXR102090

2086. MAR04908
   ADP [cytosol] + ATP [peroxisome] <-> ADP [peroxisome] + ATP [cytosol]
   Genes: NME1-NME2 or NME3 or NME4 or NME5 or NME7 or AK9 or NME6 or NME1 or NME2
   Evidence: PMID 1459, 18406340, 8132483, 14598172
   Rhea 35002, 34999; KEGG R00124; MetaNetX MNXR96123

2087. MAR04915
   CoA [cytosol] <-> CoA [peroxisome]
   Evidence: PMID 14598172
   MetaNetX MNXR96815

2088. MAR04924
   CO2 [cytosol] <-> CO2 [peroxisome]
   Evidence: PMID 3888072, 911815
   MetaNetX MNXR96810

2089. MAR04945
   formyl-CoA [cytosol] <-> formyl-CoA [peroxisome]
   Evidence: PMID 11300510, 16171773, 18288723, 3768436, 911815

2090. MAR05344
   H+ [cytosol] + Pi [cytosol] -> H+ [peroxisome] + Pi [peroxisome]
   Evidence: PMID 8691743
   Rhea 29942, 29939; MetaNetX MNXR102871 Closed in the default model.

2091. MAR05346
   PPi [cytosol] <-> PPi [peroxisome]
   Evidence: PMID 3031070, 6253473
   MetaNetX MNXR103112

2092. MAR05453
   Na+ [cytosol] <-> Na+ [peroxisome]
   MetaNetX MNXR101804

2093. MAR07590
   acylglycerone-phosphate [cytosol] <-> acylglycerone-phosphate [peroxisome]
   MetaNetX MNXR95448

2094. MAR07596
   alkyl-glycerone-3-phosphate [cytosol] <-> alkyl-glycerone-3-phosphate [peroxisome]
   MetaNetX MNXR95616

2095. MAR07707
   glyoxalate [cytosol] -> glyoxalate [peroxisome]
   MetaNetX MNXR100306 Closed in the default model.

2096. MAR07771
   NAD+ [peroxisome] -> NAD+ [cytosol]
   MetaNetX MNXR101881 Closed in the default model.

2097. MAR07775
   NADH [cytosol] -> NADH [peroxisome]
   MetaNetX MNXR101881 Closed in the default model.

2098. MAR07777
   NADP+ [peroxisome] -> NADP+ [cytosol]
   MetaNetX MNXR101896

2099. MAR07779
   NADPH [cytosol] -> NADPH [peroxisome]
   MetaNetX MNXR101894

2100. MAR07782
   ADP [cytosol] -> ADP [peroxisome]
   MetaNetX MNXR95484 Closed in the default model.

2101. MAR07783
   AMP [cytosol] -> AMP [peroxisome]
   MetaNetX MNXR95830 Closed in the default model.

2102. MAR07785
   ATP [cytosol] -> ATP [peroxisome]
   MetaNetX MNXR96140 Closed in the default model.

2103. MAR07788
   FADH2 [cytosol] -> FADH2 [peroxisome]
   MetaNetX MNXR99212 Closed in the default model.

2104. MAR07790
   FAD [cytosol] -> FAD [peroxisome]
   MetaNetX MNXR99217 Closed in the default model.

2105. MAR08020
   1-piperideine-6-carboxylate [cytosol] <-> 1-piperideine-6-carboxylate [peroxisome]
   MetaNetX MNXR104832

2106. MAR08359
   acetaldehyde [cytosol] <-> acetaldehyde [peroxisome]
   MetaNetX MNXR95212

2107. MAR08414
   O2- [cytosol] <-> O2- [peroxisome]
   MetaNetX MNXR102089

2108. MAR08754
   hypoxanthine [cytosol] -> hypoxanthine [peroxisome]
   MetaNetX MNXR100749 Closed in the default model.

2109. MAR08756
   ethanol [cytosol] <-> ethanol [peroxisome]
   Rhea 35270, 35267

2110. MAR08860
   urate [peroxisome] -> urate [cytosol]
   MetaNetX MNXR105145 Closed in the default model.

2111. MAR08926
   NH3 [cytosol] <-> NH3 [peroxisome]
   MetaNetX MNXR101950

2112. MAR09181
   D-arginine [cytosol] <-> D-arginine [peroxisome]

2113. MAR09680
   OAA [peroxisome] <-> OAA [cytosol]

2114. Transport of Oxaloacetate, Proton Symport
   H+ [cytosol] + OAA [cytosol] -> H+ [extracellular] + OAA [extracellular]
   Evidence: PMID 10722937
   MetaNetX MNXR102100 Closed in the default model.

2115. MAR01090
   acetyl-CoA [cytosol] <-> acetyl-CoA [nucleus]
   MetaNetX MNXR95223

2116. MAR01095
   H+ [cytosol] <-> H+ [nucleus]
   Rhea 34982, 34979

2117. MAR04274
   deamido-NAD [cytosol] <-> deamido-NAD [nucleus]
   MetaNetX MNXR97625

2118. MAR04277
   NH3 [cytosol] <-> NH3 [nucleus]
   MetaNetX MNXR101950

2119. MAR04535
   CMP-N-acetylneuraminate [cytosol] <-> CMP-N-acetylneuraminate [nucleus]
   Genes: SLC35A1
   MetaNetX MNXR96802

2120. MAR04893
   H2O [cytosol] <-> H2O [nucleus]
   Rhea 29670, 29667; MetaNetX MNXR98641

2121. MAR04904
   O2 [cytosol] <-> O2 [nucleus]

2122. MAR04916
   CoA [cytosol] <-> CoA [nucleus]
   Evidence: PMID 14598172

2123. MAR05422
   PPi [cytosol] <-> PPi [nucleus]
   MetaNetX MNXR103112

2124. MAR05423
   CTP [cytosol] <-> CTP [nucleus]
   MetaNetX MNXR96946

2125. MAR06617
   thioredoxin [cytosol] <-> thioredoxin [nucleus]

2126. MAR06619
   oxidized thioredoxin [cytosol] <-> oxidized thioredoxin [nucleus]

2127. MAR07653
   5-pp-inspP5 [cytosol] -> 5-pp-inspP5 [nucleus]
   MetaNetX MNXR103117 Closed in the default model.

2128. MAR07664
   biocytin [cytosol] -> biocytin [nucleus]
   MetaNetX MNXR96263 Closed in the default model.

2129. MAR07712
   AMP [cytosol] <-> AMP [nucleus]

2130. MAR07763
   H2O2 [cytosol] <-> H2O2 [nucleus]
   MetaNetX MNXR98640

2131. MAR07764
   Pi [cytosol] <-> Pi [nucleus]
   Rhea 32826, 32823; MetaNetX MNXR102871

2132. MAR07765
   SAM [cytosol] <-> SAM [nucleus]
   MetaNetX MNXR95809

2133. MAR07767
   SAH [cytosol] <-> SAH [nucleus]
   MetaNetX MNXR95626

2134. MAR07773
   NAD+ [cytosol] <-> NAD+ [nucleus]
   MetaNetX MNXR101900

2135. MAR07786
   ATP [cytosol] <-> ATP [nucleus]
   MetaNetX MNXR96140

2136. MAR07792
   GTP [cytosol] <-> GTP [nucleus]
   MetaNetX MNXR100462

2137. MAR07795
   ITP [cytosol] -> ITP [nucleus]
   MetaNetX MNXR100893 Closed in the default model.

2138. MAR07796
   UTP [cytosol] <-> UTP [nucleus]
   Genes: (NUP160 and NUP133 and NUP37 and NUP98 and NUP107 and NUP43 and NUP85) or NUP50 or NUP188 or NUP93 or NUP88 or NUP155 or NUP153 or NUP214 or NUP210 or NUP42 or NUP54 or NUP58 or NUP210L or RANBP2 or NUP205 or NUP35 or NUP62CL or NUP62 or LENG9

2139. MAR07855
   dITP [cytosol] -> dITP [nucleus]
   MetaNetX MNXR97482 Closed in the default model.

2140. MAR07857
   dTTP [cytosol] -> dTTP [nucleus]
   MetaNetX MNXR97810 Closed in the default model.

2141. MAR07860
   dCTP [cytosol] <-> dCTP [nucleus]
   MetaNetX MNXR97205

2142. MAR07877
   dIDP [cytosol] -> dIDP [nucleus]
   MetaNetX MNXR97458 Closed in the default model.

2143. MAR08028
   [protein]-N6,N6,N6-trimethyl-L-lysine [nucleus] -> [protein]-N6,N6,N6-trimethyl-L-lysine [endoplasmic reticulum]
   MetaNetX MNXR102039

2144. MAR08082
   cGMP [cytosol] -> cGMP [nucleus]
   MetaNetX MNXR94849 Closed in the default model.

2145. MAR08412
   O2- [cytosol] <-> O2- [nucleus]
   MetaNetX MNXR102089

2146. MAR08639
   DNA [cytosol] <-> DNA [nucleus]
   Genes: NUP160 and TPR and NDC1 and NUP133 and NUP37 and SEH1L and NUP50 and AAAS and NUP188 and RAE1 and NUP93 and NUP88 and NUP98 and NUP107 and NUP155 and GLE1 and NUP43 and NUP153 and NUP85 and NUP214 and NUP210 and NUP42 and NUP54 and NUP58 and RANBP2 and AHCTF1 and NUP205 and SEC13 and DDX19B and NUP35 and POM121 and NUP62

2147. MAR08789
   nicotinamide D-ribonucleotide [cytosol] <-> nicotinamide D-ribonucleotide [nucleus]
   MetaNetX MNXR101972

2148. MAR08837
   phosphatidylinositol-4,5-bisphosphate [cytosol] -> phosphatidylinositol-4,5-bisphosphate [nucleus]
   MetaNetX MNXR102332 Closed in the default model.

2149. MAR08838
   1-phosphatidyl-1D-myo-inositol-4-phosphate [cytosol] -> 1-phosphatidyl-1D-myo-inositol-4-phosphate [nucleus]
   MetaNetX MNXR102334 Closed in the default model.

2150. MAR08839
   1D-myo-inositol-1,3,4,5,6-pentakisphosphate [cytosol] -> 1D-myo-inositol-1,3,4,5,6-pentakisphosphate [nucleus]
   MetaNetX MNXR101557 Closed in the default model.

2151. MAR08840
   1D-myo-inositol-1,3,4,6-tetrakisphosphate [cytosol] -> 1D-myo-inositol-1,3,4,6-tetrakisphosphate [nucleus]
   MetaNetX MNXR101559 Closed in the default model.

2152. MAR08841
   1D-myo-inositol-1,4-bisphosphate [cytosol] -> 1D-myo-inositol-1,4-bisphosphate [nucleus]
   MetaNetX MNXR101569 Closed in the default model.

2153. MAR08842
   inositol-1-phosphate [cytosol] -> inositol-1-phosphate [nucleus] Closed in the default model.

2154. MAR08843
   myo-inositol-hexakisphosphate [cytosol] -> myo-inositol-hexakisphosphate [nucleus]
   MetaNetX MNXR101585 Closed in the default model.

2155. MAR08844
   1D-myo-inositol-bisdiphosphate-tetrakisphosphate [cytosol] -> 1D-myo-inositol-bisdiphosphate-tetrakisphosphate [nucleus]
   MetaNetX MNXR101585 Closed in the default model.

2156. MAR08845
   triphosphate [cytosol] <-> triphosphate [nucleus]
   MetaNetX MNXR103133

2157. MAR08909
   IDP [cytosol] -> IDP [nucleus]
   MetaNetX MNXR100809 Closed in the default model.

2158. MAR09673
   tetrahydrobiopterin [nucleus] <-> tetrahydrobiopterin [cytosol]

2159. Transport of 5,6,7,8-Tetrahydrobiopterin
   tetrahydrobiopterin [cytosol] <-> tetrahydrobiopterin [extracellular]
   Evidence: PMID 24870542

2160. MAR09674
   1,2-diacylglycerol-LD-TAG pool [nucleus] -> 1,2-diacylglycerol-LD-TAG pool [cytosol] Closed in the default model.

2161. Diacylglycerol Transport, EC 2.7.1.107
   1,2-diacylglycerol-LD-TAG pool [extracellular] <-> 1,2-diacylglycerol-LD-TAG pool [cytosol]
   MetaNetX MNXR97133

2162. MAR00769
   glucosylceramide pool [cytosol] -> glucosylceramide pool [lysosome] Closed in the default model.

2163. MAR00791
   D-galactosyl-N-acylsphingosine [cytosol] <-> D-galactosyl-N-acylsphingosine [lysosome]
   MetaNetX MNXR100012

2164. MAR00796
   SM pool [cytosol] <-> SM pool [lysosome]
   MetaNetX MNXR104488

2165. MAR05249
   SM pool [lysosome] -> SM pool [endoplasmic reticulum] Closed in the default model.

2166. MAR00798
   sphingosine [cytosol] <-> sphingosine [lysosome]
   MetaNetX MNXR104484

2167. MAR00802
   globotriaosylceramide [cytosol] <-> globotriaosylceramide [lysosome]
   MetaNetX MNXR100012

2168. MAR00831
   GM1 [cytosol] <-> GM1 [lysosome]

2169. MAR00913
   psychosine [cytosol] <-> psychosine [lysosome]

2170. MAR00929
   PAPS [cytosol] -> PAPS [lysosome] Closed in the default model.

2171. MAR02087
   4-hydroxy-17beta-estradiol [cytosol] <-> 4-hydroxy-17beta-estradiol [lysosome]

2172. MAR02090
   17beta-estradiol-3,4-semiquinone [cytosol] <-> 17beta-estradiol-3,4-semiquinone [lysosome]

2173. MAR02101
   17beta-estradiol-2,3-semiquinone [cytosol] <-> 17beta-estradiol-2,3-semiquinone [lysosome]

2174. MAR03987
   chitobiose [extracellular] -> chitobiose [lysosome]
   Evidence: PMID 17267599
   MetaNetX MNXR96669

2175. MAR04887
   H2O [cytosol] -> H2O [lysosome]
   Evidence: PMID 3888072, 4684694
   MetaNetX MNXR98641

2176. MAR04907
   ADP [lysosome] + ATP [cytosol] -> ADP [cytosol] + ATP [lysosome]
   Genes: NME1-NME2 or NME3 or NME4 or NME5 or NME7 or AK9 or NME6 or NME1 or NME2
   Evidence: PMID 1459, 18406340, 8132483, 14598172
   KEGG R00124

2177. MAR04962
   N-acetylglucosamine [lysosome] -> N-acetylglucosamine [cytosol]
   Evidence: PMID 3988731, 6706970, 7050120
   MetaNetX MNXR95252

2178. MAR04960
   N-acetylglucosamine [cytosol] -> N-acetylglucosamine [endoplasmic reticulum]
   Evidence: PMID 3988731, 6706970, 7050120
   MetaNetX MNXR95252 Closed in the default model.

2179. MAR05047
   Pi [lysosome] -> Pi [cytosol]
   Genes: SLC25A19
   Evidence: PMID 8691743
   MetaNetX MNXR102871

2180. MAR05048
   arginine [lysosome] -> arginine [cytosol]
   Genes: SLC36A1
   Evidence: PMID 17466261, 7718542, 10049700, 10072483, 10391915, 10574970, 11004451, 11311135, 11389679, 11557028, 11564694, 11742812, 11827462, 12117417, 12824232, 14574404, 14770310, 7690540, 9751058, 9759917, 12883891, 16288981, 1904693, 4424190, 6432599, 9868191, 15465786, 16082501

2181. MAR05049
   asparagine [lysosome] -> asparagine [cytosol]
   Genes: SLC36A1
   Evidence: PMID 11452978

2182. MAR05050
   aspartate [lysosome] -> aspartate [cytosol]
   Genes: SLC36A1

2183. MAR05051
   cysteine [lysosome] -> cysteine [cytosol]
   Genes: SLC36A1
   Evidence: PMID 911815

2184. MAR05052
   glutamine [lysosome] -> glutamine [cytosol]
   Genes: SLC36A1
   Evidence: PMID 11311135, 11742806, 15280038, 16785209, 9829974

2185. MAR05053
   glycine [lysosome] -> glycine [cytosol]
   Genes: SLC36A1
   Evidence: PMID 16171773, 911815
   MetaNetX MNXR100368 Closed in the default model.

2186. MAR05054
   histidine [lysosome] -> histidine [cytosol]
   Genes: SLC36A1
   Evidence: PMID 14770310, 11004451, 15465786, 16082501, 17466261, 7718542, 10049700, 10072483, 10391915, 10574970, 11311135, 11389679, 11557028, 11564694, 11742812, 11827462, 12117417, 12824232, 14574404, 7690540, 9751058, 9759917, 12883891, 16288981, 1904693, 4424190, 6432599, 9868191
   MetaNetX MNXR100649 Closed in the default model.

2187. MAR05055
   leucine [lysosome] -> leucine [cytosol]
   Genes: SLC36A1
   Evidence: PMID 911815, 12930836, 16288981

2188. MAR05056
   lysine [lysosome] -> lysine [cytosol]
   Genes: SLC36A1
   Evidence: PMID 17466261, 7718542, 10049700, 10072483, 10391915, 10574970, 11004451, 11311135, 11389679, 11557028, 11564694, 11742812, 11827462, 12117417, 12824232, 14574404, 14770310, 7690540, 9751058, 9759917, 12883891, 16288981, 1904693, 4424190, 6432599, 9868191, 15465786, 16082501

2189. MAR05057
   methionine [lysosome] -> methionine [cytosol]
   Genes: SLC36A1
   Evidence: PMID 12930836, 16288981, 911815, 10049700, 10574970, 11389679, 11557028, 11564694, 12824232, 14574404

2190. MAR05058
   phenylalanine [lysosome] -> phenylalanine [cytosol]
   Genes: SLC36A1
   Evidence: PMID 10049700, 10574970, 11389679, 11557028, 11564694, 12824232, 14574404

2191. MAR05059
   proline [lysosome] -> proline [cytosol]
   Genes: SLC36A1
   Evidence: PMID 11004451, 911815
   MetaNetX MNXR103211 Closed in the default model.

2192. MAR05060
   serine [lysosome] -> serine [cytosol]
   Genes: SLC36A1
   Evidence: PMID 11004451, 911815

2193. MAR05061
   tryptophan [lysosome] -> tryptophan [cytosol]
   Genes: SLC36A1

2194. MAR05062
   tyrosine [lysosome] -> tyrosine [cytosol]
   Genes: OCA2 or SLC36A1
   Evidence: PMID 12930836, 16288981, 911815, 10049700, 10574970, 11389679, 11557028, 11564694, 12824232, 14574404

2195. MAR05063
   valine [lysosome] -> valine [cytosol]
   Genes: SLC36A1

2196. MAR05064
   alanine [lysosome] -> alanine [cytosol]
   Genes: SLC36A1
   Evidence: PMID 4684694, 911815
   MetaNetX MNXR95704 Closed in the default model.

2197. MAR05065
   isoleucine [lysosome] -> isoleucine [cytosol]
   Genes: SLC36A1
   Evidence: PMID 11004451, 11078698, 11311135, 11742806, 16785209, 911815

2198. MAR05066
   threonine [lysosome] -> threonine [cytosol]
   Genes: SLC36A1
   Evidence: PMID 911815

2199. MAR05067
   glutamate [lysosome] -> glutamate [cytosol]
   Genes: SLC36A1
   MetaNetX MNXR100301

2200. MAR05226
   GM2A [cytosol] -> GM2A [lysosome] Closed in the default model.

2201. MAR05228
   apocytochrome-C [cytosol] -> apocytochrome-C [lysosome] Closed in the default model.

2202. MAR05230
   LPL [cytosol] -> LPL [lysosome] Closed in the default model.

2203. MAR07199
   [protein]-L-serine [cytosol] -> [protein]-L-serine [lysosome] Closed in the default model.

2204. MAR07198
   [protein]-L-serine [lysosome] <-> [protein]-L-serine [endoplasmic reticulum]

2205. MAR07432
   [protein]-L-serine [Golgi apparatus] <-> [protein]-L-serine [lysosome]
   MetaNetX MNXR104656

2206. MAR07252
   D-xylose [lysosome] -> D-xylose [cytosol]
   MetaNetX MNXR105270

2207. MAR08867
   D-xylose [cytosol] <-> D-xylose [extracellular]
   Genes: SLC2A3
   MetaNetX MNXR105270

2208. MAR07283
   [protein]-L-asparagine [cytosol] -> [protein]-L-asparagine [lysosome] Closed in the default model.

2209. MAR07284
   [protein]-L-asparagine [lysosome] <-> [protein]-L-asparagine [endoplasmic reticulum]

2210. MAR07430
   mannose [lysosome] -> mannose [cytosol]
   MetaNetX MNXR101402

2211. MAR04973
   mannose [cytosol] <-> mannose [extracellular]
   Genes: SLC2A3 or SLC2A1 or SLC2A2
   Evidence: PMID 12750891
   MetaNetX MNXR101402

2212. MAR04975
   mannose [extracellular] + Na+ [extracellular] -> mannose [cytosol] + Na+ [cytosol]
   Genes: SLC5A9
   MetaNetX MNXR101404 Closed in the default model.

2213. MAR07470
   UDP-N-acetyl-D-galactosamine [cytosol] <-> UDP-N-acetyl-D-galactosamine [lysosome]
   MetaNetX MNXR105046

2214. MAR07711
   AMP [cytosol] <-> AMP [lysosome]

2215. MAR07720
   CMP [cytosol] <-> CMP [lysosome]

2216. MAR07724
   dTMP [cytosol] <-> dTMP [lysosome]

2217. MAR07730
   CoA [cytosol] <-> CoA [lysosome]
   MetaNetX MNXR96815

2218. MAR07732
   dephospho-CoA [cytosol] <-> dephospho-CoA [lysosome]
   MetaNetX MNXR97764

2219. MAR07762
   H2O2 [cytosol] -> H2O2 [lysosome]
   MetaNetX MNXR98640 Closed in the default model.

2220. MAR07799
   ATP [cytosol] + 3 H+ [cytosol] + H2O [cytosol] -> ADP [cytosol] + 4 H+ [lysosome] + Pi [cytosol]
   Genes: ATP6V0A1 or ATP6V1H or ATP6AP1 or ATP6V0A4 or TCIRG1 or ATP6V0B or ATP6V0D2 or ATP6V0D1 or ATP6V0A2 or ATP6V0C
   MetaNetX MNXR96136 Closed in the default model.

2221. MAR07907
   de-Fuc form of PA6 [extracellular] -> de-Fuc form of PA6 [lysosome]
   MetaNetX MNXR104154 Closed in the default model.

2222. MAR07927
   10-formyl-THF [cytosol] <-> 10-formyl-THF [lysosome]
   MetaNetX MNXR94672

2223. MAR08118
   pentaglutamyl-folate(DHF) [cytosol] -> pentaglutamyl-folate(DHF) [lysosome]
   MetaNetX MNXR95068 Closed in the default model.

2224. MAR08131
   dihydrofolate [cytosol] <-> dihydrofolate [lysosome]
   MetaNetX MNXR97428

2225. MAR08196
   beta-GalNAc-globoside [cytosol] <-> beta-GalNAc-globoside [lysosome]
   MetaNetX MNXR95254

2226. MAR08200
   alpha-GalNAc-globoside [cytosol] <-> alpha-GalNAc-globoside [lysosome]
   MetaNetX MNXR95231

2227. MAR08203
   globoside [cytosol] <-> globoside [lysosome]
   MetaNetX MNXR100060

2228. MAR08208
   sulfatide galactocerebroside [cytosol] <-> sulfatide galactocerebroside [lysosome]
   MetaNetX MNXR104359

2229. MAR08216
   digalactosylceramide [cytosol] -> digalactosylceramide [lysosome]
   MetaNetX MNXR97497 Closed in the default model.

2230. MAR08370
   N-acetylgalactosamine [lysosome] -> N-acetylgalactosamine [cytosol]
   MetaNetX MNXR95244

2231. MAR08193
   N-acetylgalactosamine [cytosol] <-> N-acetylgalactosamine [Golgi apparatus]
   MetaNetX MNXR95244

2232. N-Acetylgalactosamine Export
   N-acetylgalactosamine [cytosol] -> N-acetylgalactosamine [extracellular]
   Evidence: PMID 25901891

2233. MAR08588
   maltose [cytosol] -> maltose [lysosome] Closed in the default model.

2234. MAR08590
   maltotriose [cytosol] -> maltotriose [lysosome] Closed in the default model.

2235. MAR08753
   methanol [cytosol] -> methanol [lysosome]
   Rhea 34874, 34871; MetaNetX MNXR101464 Closed in the default model.

2236. MAR08765
   galactose [lysosome] -> galactose [cytosol]
   MetaNetX MNXR100035

2237. MAR04858
   galactose [cytosol] -> galactose [extracellular]
   Genes: SLC2A3 or SLC2A1 or SLC2A8 or SLC2A2 or SLC2A10
   Evidence: PMID 11780753, 11882499, 12750891, 16669350, 1701966, 3399500
   MetaNetX MNXR100025 Closed in the default model.

2238. MAR08876
   galactose [extracellular] + Na+ [extracellular] -> galactose [cytosol] + Na+ [cytosol]
   Genes: SLC5A9
   MetaNetX MNXR100017 Closed in the default model.

2239. MAR08877
   galactose [extracellular] + 2 Na+ [extracellular] -> galactose [cytosol] + 2 Na+ [cytosol]
   Genes: SLC5A1
   MetaNetX MNXR100025 Closed in the default model.

2240. Transport of D-Galactose from Extracellular Space to Cytosol of Mucosal Cells in Small Intestine
   ATP [cytosol] + galactose [extracellular] + H2O [cytosol] + 2 Na+ [extracellular] -> ADP [cytosol] + galactose [cytosol] + H+ [cytosol] + 2 Na+ [cytosol] + Pi [cytosol]
   Genes: SLC5A1
   Evidence: PMID 20522896, 14642859
   MetaNetX MNXR100011 Closed in the default model.

2241. D-Galactose Transport via Proton Symport, EC 2.4.1.92
   galactose [extracellular] + 2 H+ [extracellular] -> galactose [cytosol] + 2 H+ [cytosol]
   Genes: SLC5A1
   Evidence: PMID 11024018, 11034615, 12748858, 2490366, 8063771
   MetaNetX MNXR100027 Closed in the default model.

2242. MAR08858
   UDP [cytosol] <-> UDP [lysosome]
   MetaNetX MNXR105076

2243. MAR08875
   6-deoxy-L-galactose [lysosome] -> 6-deoxy-L-galactose [cytosol]
   MetaNetX MNXR99706

2244. MAR08885
   glucose [lysosome] -> glucose [cytosol]
   MetaNetX MNXR100188

2245. MAR05029
   glucose [cytosol] -> glucose [extracellular]
   Genes: SLC2A3 or SLC2A9 or SLC2A1 or SLC2A11 or SLC2A8 or SLC5A2 or SLC2A5 or SLC2A12 or SLC2A6 or SLC2A2 or SLC2A14 or SLC2A4 or SLC2A7 or SLC2A10
   Evidence: PMID 11780753, 11780754, 11882499, 16314530, 16669350, 9770484
   MetaNetX MNXR100238 Closed in the default model.

2246. MAR05450
   glucose [extracellular] + Na+ [extracellular] -> glucose [cytosol] + Na+ [cytosol]
   Genes: SLC5A9 or SLC5A2 or SLC5A12 or SLC5A10 or SLC5A11
   Evidence: PMID 12748858
   MetaNetX MNXR100240 Closed in the default model.

2247. MAR07675
   glucose [cytosol] <-> glucose [Golgi apparatus]
   Genes: SLC2A1
   MetaNetX MNXR100188

2248. MAR05027
   glucose [cytosol] <-> glucose [endoplasmic reticulum]
   Genes: SLC2A1
   Evidence: PMID 11780753, 11780754, 11882499, 16314530, 16669350, 9770484
   MetaNetX MNXR100188

2249. Glucose Transport via Membrane Vesicle, EC 3.2.1.31
   glucose [endoplasmic reticulum] -> glucose [extracellular]
   Evidence: PMID 11882499
   MetaNetX MNXR100188 Closed in the default model.

2250. MAR08884
   glucose [extracellular] + 2 Na+ [extracellular] -> glucose [cytosol] + 2 Na+ [cytosol]
   Genes: SLC5A1
   MetaNetX MNXR100241 Closed in the default model.

2251. Transport of D-Glucose  via Proton Symport, EC 3.2.1.50
   glucose [extracellular] + 2 H+ [extracellular] -> glucose [cytosol] + 2 H+ [cytosol]
   Genes: SLC5A1
   Evidence: PMID 11024018, 11034615, 12748858, 2490366, 8063771
   MetaNetX MNXR100239 Closed in the default model.

2252. Transport of D-Glucose from Extracellular Space to Cytosol of Mucosal Cells in Small Intestine
   ATP [cytosol] + glucose [extracellular] + H2O [cytosol] + 2 Na+ [extracellular] -> ADP [cytosol] + glucose [cytosol] + H+ [cytosol] + 2 Na+ [cytosol] + Pi [cytosol]
   Genes: SLC5A1
   Evidence: PMID 20522896, 14642859
   MetaNetX MNXR100225 Closed in the default model.

2253. MAR08908
   H+ [cytosol] + L-iduronic acid [cytosol] <-> H+ [lysosome] + L-iduronic acid [lysosome]
   Genes: SLC17A5
   MetaNetX MNXR100806

2254. MAR09672
   fatty acid pool [lysosome] -> fatty acid pool [cytosol]

2255. MAR08720
   fatty acid pool [cytosol] -> fatty acid pool [extracellular]
   MetaNetX MNXR103996 Closed in the default model.

2256. fatty acid pool transport (Cytosol to Peroxisome)
   fatty acid pool [cytosol] <-> fatty acid pool [peroxisome]

2257. MAR00612
   CDP-diacylglycerol-LD-PI pool [lysosome] -> CDP-diacylglycerol-LD-PI pool [endoplasmic reticulum]

2258. MAR04961
   N-acetylglucosamine [lysosome] -> N-acetylglucosamine [endoplasmic reticulum]
   Evidence: PMID 3988731, 6706970, 7050120 Closed in the default model.

2259. MAR05250
   PI pool [lysosome] -> PI pool [endoplasmic reticulum]

2260. MAR00467
   PI pool [cytosol] <-> PI pool [endoplasmic reticulum]

2261. MAR05251
   PC-LD pool [lysosome] -> PC-LD pool [endoplasmic reticulum]

2262. MAR00461
   PC-LD pool [cytosol] <-> PC-LD pool [endoplasmic reticulum]
   Genes: PCTP
   MetaNetX MNXR102409

2263. MAR05252
   PE-LD pool [lysosome] -> PE-LD pool [endoplasmic reticulum]

2264. Transport of Lysophosphatidylethanolamine
   2 PE-LD pool [cytosol] <-> 2 PE-LD pool [endoplasmic reticulum]
   Genes: FABP1
   Evidence: PMID 9555061, 18511927, 9054409, 9082452, 19019918

2265. MAR05253
   PS-LD pool [lysosome] -> PS-LD pool [endoplasmic reticulum]

2266. MAR00466
   PS-LD pool [cytosol] <-> PS-LD pool [endoplasmic reticulum]
   MetaNetX MNXR103316

2267. MAR05255
   2-lysolecithin pool [lysosome] -> 2-lysolecithin pool [endoplasmic reticulum]

2268. MAR00462
   2-lysolecithin pool [cytosol] <-> 2-lysolecithin pool [endoplasmic reticulum]

2269. MAR09738
   (10Z)-heptadecenoic acid [lysosome] -> (10Z)-heptadecenoic acid [cytosol]

2270. MAR09739
   (11Z,14Z)-eicosadienoic acid [lysosome] -> (11Z,14Z)-eicosadienoic acid [cytosol]

2271. MAR09740
   (11Z,14Z,17Z)-eicosatrienoic acid [lysosome] -> (11Z,14Z,17Z)-eicosatrienoic acid [cytosol]

2272. MAR09741
   (13Z)-eicosenoic acid [lysosome] -> (13Z)-eicosenoic acid [cytosol]

2273. MAR09742
   (13Z)-octadecenoic acid [lysosome] -> (13Z)-octadecenoic acid [cytosol]

2274. MAR09743
   (13Z,16Z)-docosadienoic acid [lysosome] -> (13Z,16Z)-docosadienoic acid [cytosol]

2275. MAR09744
   (4Z,7Z,10Z,13Z,16Z)-DPA [lysosome] -> (4Z,7Z,10Z,13Z,16Z)-DPA [cytosol]

2276. MAR09745
   (6Z,9Z)-octadecadienoic acid [lysosome] -> (6Z,9Z)-octadecadienoic acid [cytosol]

2277. MAR09746
   (6Z,9Z,12Z,15Z,18Z)-TPA [lysosome] -> (6Z,9Z,12Z,15Z,18Z)-TPA [cytosol]

2278. MAR09747
   (6Z,9Z,12Z,15Z,18Z,21Z)-THA [lysosome] -> (6Z,9Z,12Z,15Z,18Z,21Z)-THA [cytosol]

2279. MAR09748
   (7Z)-octadecenoic acid [lysosome] -> (7Z)-octadecenoic acid [cytosol]

2280. MAR09749
   (7Z)-tetradecenoic acid [lysosome] -> (7Z)-tetradecenoic acid [cytosol]

2281. MAR09750
   (9E)-tetradecenoic acid [lysosome] -> (9E)-tetradecenoic acid [cytosol]

2282. MAR09751
   (9Z,12Z,15Z,18Z)-TTA [lysosome] -> (9Z,12Z,15Z,18Z)-TTA [cytosol]

2283. MAR09752
   (9Z,12Z,15Z,18Z,21Z)-TPA [lysosome] -> (9Z,12Z,15Z,18Z,21Z)-TPA [cytosol]

2284. MAR09753
   10,13,16,19-docosatetraenoic acid [lysosome] -> 10,13,16,19-docosatetraenoic acid [cytosol]

2285. MAR09754
   10,13,16-docosatriynoic acid [lysosome] -> 10,13,16-docosatriynoic acid [cytosol]

2286. MAR09755
   12,15,18,21-tetracosatetraenoic acid [lysosome] -> 12,15,18,21-tetracosatetraenoic acid [cytosol]

2287. MAR09756
   13,16,19-docosatrienoic acid [lysosome] -> 13,16,19-docosatrienoic acid [cytosol]

2288. MAR09757
   7-palmitoleic acid [lysosome] -> 7-palmitoleic acid [cytosol]

2289. MAR09758
   8,11-eicosadienoic acid [lysosome] -> 8,11-eicosadienoic acid [cytosol]

2290. MAR09759
   9-eicosenoic acid [lysosome] -> 9-eicosenoic acid [cytosol]

2291. MAR09760
   9-heptadecylenic acid [lysosome] -> 9-heptadecylenic acid [cytosol]

2292. MAR09761
   adrenic acid [lysosome] -> adrenic acid [cytosol]

2293. MAR09762
   arachidonate [lysosome] -> arachidonate [cytosol]

2294. MAR09763
   behenic acid [lysosome] -> behenic acid [cytosol]

2295. MAR09764
   cerotic acid [lysosome] -> cerotic acid [cytosol]

2296. MAR09765
   cis-cetoleic acid [lysosome] -> cis-cetoleic acid [cytosol]

2297. MAR09766
   cis-erucic acid [lysosome] -> cis-erucic acid [cytosol]

2298. MAR09767
   cis-gondoic acid [lysosome] -> cis-gondoic acid [cytosol]

2299. MAR09768
   cis-vaccenic acid [lysosome] -> cis-vaccenic acid [cytosol]

2300. MAR09769
   DHA [lysosome] -> DHA [cytosol]

2301. MAR09770
   dihomo-gamma-linolenate [lysosome] -> dihomo-gamma-linolenate [cytosol] Closed in the default model.

2302. MAR09771
   DPA [lysosome] -> DPA [cytosol]

2303. MAR09772
   eicosanoate [lysosome] -> eicosanoate [cytosol]

2304. MAR09773
   elaidate [lysosome] -> elaidate [cytosol]

2305. MAR09774
   EPA [lysosome] -> EPA [cytosol]

2306. MAR09775
   gamma-linolenate [lysosome] -> gamma-linolenate [cytosol]

2307. MAR09776
   henicosanoic acid [lysosome] -> henicosanoic acid [cytosol]

2308. MAR09777
   lauric acid [lysosome] -> lauric acid [cytosol]

2309. MAR09778
   lignocerate [lysosome] -> lignocerate [cytosol]

2310. MAR09779
   linoleate [lysosome] -> linoleate [cytosol]

2311. MAR09780
   linolenate [lysosome] -> linolenate [cytosol]

2312. MAR09781
   margaric acid [lysosome] -> margaric acid [cytosol]

2313. MAR09782
   mead acid [lysosome] -> mead acid [cytosol]

2314. MAR09783
   myristic acid [lysosome] -> myristic acid [cytosol]

2315. MAR09784
   nervonic acid [lysosome] -> nervonic acid [cytosol]

2316. MAR00339
   ATP [cytosol] + H2O [cytosol] + nervonic acid [cytosol] -> ADP [cytosol] + H+ [cytosol] + nervonic acid [extracellular] + Pi [cytosol]
   Genes: ABCA1 Closed in the default model.

2317. MAR00336
   nervonic acid [extracellular] -> nervonic acid [cytosol]
   Genes: SLC27A6 or FABP3 or SLC27A1 or CD36 or SLC27A3 or FABP2 or FABP1 or FABP7 or FABP5 or SLC27A4 or FABP6 or FABP4 or FABP12 or FABP9

2318. MAR08947, EC 6.2.1.-
   Na+ [extracellular] + nervonic acid [extracellular] -> Na+ [cytosol] + nervonic acid [cytosol]
   Genes: SLC27A6 or SLC27A1 or SLC27A3 or SLC27A4
   MetaNetX MNXR99460 Closed in the default model.

2319. Transport of 15-Tetracosenoate, Diffusion
   ATP [cytosol] + H2O [cytosol] + nervonic acid [extracellular] -> ADP [cytosol] + H+ [cytosol] + nervonic acid [cytosol] + Pi [cytosol]
   Genes: SLC27A5 or SLC27A6 or SLC27A1 or SLC27A2 or SLC27A3 or SLC27A4
   Evidence: PMID 16868315, 17901542, 16357361, 17495600 Closed in the default model.

2320. MAR09785
   nonadecylic acid [lysosome] -> nonadecylic acid [cytosol]

2321. MAR00281
   ATP [cytosol] + H2O [cytosol] + nonadecylic acid [cytosol] -> ADP [cytosol] + H+ [cytosol] + nonadecylic acid [extracellular] + Pi [cytosol]
   Genes: ABCA1 Closed in the default model.

2322. MAR00278
   nonadecylic acid [extracellular] -> nonadecylic acid [cytosol]
   Genes: SLC27A6 or FABP3 or SLC27A1 or CD36 or SLC27A3 or FABP2 or FABP1 or FABP7 or FABP5 or SLC27A4 or FABP6 or FABP4 or FABP12 or FABP9 Closed in the default model.

2323. MAR09786
   oleate [lysosome] -> oleate [cytosol]

2324. MAR00265
   ATP [cytosol] + H2O [cytosol] + oleate [cytosol] -> ADP [cytosol] + H+ [cytosol] + oleate [extracellular] + Pi [cytosol]
   Genes: ABCA1
   Evidence: PMID 16858612
   MetaNetX MNXR105488

2325. MAR00262
   oleate [extracellular] -> oleate [cytosol]
   Genes: SLC27A6 or FABP3 or SLC27A1 or CD36 or SLC27A3 or FABP2 or FABP1 or FABP7 or FABP5 or SLC27A4 or FABP6 or FABP4 or FABP12 or FABP9
   Evidence: PMID 12883891, 12856180, 11023036, 1554704, 18021224, 4553030, 793184, 8725559, 8781017, 12739169
   MetaNetX MNXR99110 Closed in the default model.

2326. MAR08940, EC 6.2.1.-
   Na+ [extracellular] + oleate [extracellular] -> Na+ [cytosol] + oleate [cytosol]
   Genes: SLC27A6 or SLC27A1 or SLC27A3 or SLC27A4
   MetaNetX MNXR99453 Closed in the default model.

2327. Uptake of Octadecenoate
   ATP [cytosol] + CoA [cytosol] + oleate [extracellular] -> AMP [cytosol] + oleoyl-CoA [cytosol] + PPi [cytosol]
   Genes: SLC27A4
   Evidence: PMID 10518211, 20086080, 12856180, 26635907
   MetaNetX MNXR102175 Closed in the default model.

2328. Fatty Acid Intracellular Transport
   oleoyl-CoA [cytosol] <-> oleoyl-CoA [peroxisome]
   MetaNetX MNXR102156

2329. Postulated Transport Reaction, EC 2.3.1.86
   oleoyl-CoA [cytosol] -> oleoyl-CoA [mitochondria]
   MetaNetX MNXR102156 Closed in the default model.

2330. MAR09787
   omega-3-arachidonic acid [lysosome] -> omega-3-arachidonic acid [cytosol]

2331. MAR00359
   ATP [cytosol] + H2O [cytosol] + omega-3-arachidonic acid [cytosol] -> ADP [cytosol] + H+ [cytosol] + omega-3-arachidonic acid [extracellular] + Pi [cytosol]
   Genes: ABCA1 Closed in the default model.

2332. MAR00356
   omega-3-arachidonic acid [extracellular] -> omega-3-arachidonic acid [cytosol]
   Genes: SLC27A6 or FABP3 or SLC27A1 or CD36 or SLC27A3 or FABP2 or FABP1 or FABP7 or FABP5 or SLC27A4 or FABP6 or FABP4 or FABP12 or FABP9

2333. MAR09788
   palmitate [lysosome] -> palmitate [cytosol]

2334. MAR09789
   palmitolate [lysosome] -> palmitolate [cytosol]

2335. MAR09790
   pentadecylic acid [lysosome] -> pentadecylic acid [cytosol]

2336. MAR00215
   ATP [cytosol] + H2O [cytosol] + pentadecylic acid [cytosol] -> ADP [cytosol] + H+ [cytosol] + pentadecylic acid [extracellular] + Pi [cytosol]
   Genes: ABCA1 Closed in the default model.

2337. MAR00212
   pentadecylic acid [extracellular] -> pentadecylic acid [cytosol]
   Genes: SLC27A6 or FABP3 or SLC27A1 or CD36 or SLC27A3 or FABP2 or FABP1 or FABP7 or FABP5 or SLC27A4 or FABP6 or FABP4 or FABP12 or FABP9

2338. MAR09791
   physeteric acid [lysosome] -> physeteric acid [cytosol]

2339. MAR00211
   ATP [cytosol] + H2O [cytosol] + physeteric acid [cytosol] -> ADP [cytosol] + H+ [cytosol] + physeteric acid [extracellular] + Pi [cytosol]
   Genes: ABCA1

2340. MAR00208
   physeteric acid [extracellular] -> physeteric acid [cytosol]
   Genes: SLC27A6 or FABP3 or SLC27A1 or CD36 or SLC27A3 or FABP2 or FABP1 or FABP7 or FABP5 or SLC27A4 or FABP6 or FABP4 or FABP12 or FABP9 Closed in the default model.

2341. MAR09792
   stearate [lysosome] -> stearate [cytosol]

2342. MAR00253
   ATP [cytosol] + H2O [cytosol] + stearate [cytosol] -> ADP [cytosol] + H+ [cytosol] + Pi [cytosol] + stearate [extracellular]
   Genes: ABCA1
   Evidence: PMID 16858612
   MetaNetX MNXR105489

2343. MAR00248
   stearate [extracellular] -> stearate [cytosol]
   Genes: SLC27A6 or FABP3 or SLC27A1 or CD36 or SLC27A3 or FABP2 or FABP1 or FABP7 or FABP5 or SLC27A4 or FABP6 or FABP4 or FABP12 or FABP9
   Evidence: PMID 12883891, 12856180, 11023036, 1554704, 18021224, 4553030, 793184, 8725559, 8781017, 12739169
   MetaNetX MNXR104604 Closed in the default model.

2344. MAR08941, EC 6.2.1.-
   Na+ [extracellular] + stearate [extracellular] -> Na+ [cytosol] + stearate [cytosol]
   Genes: SLC27A6 or SLC27A1 or SLC27A3 or SLC27A4
   MetaNetX MNXR99454 Closed in the default model.

2345. Uptake of Octadecanoate (N-C18:0)
   ATP [cytosol] + CoA [cytosol] + stearate [extracellular] -> AMP [cytosol] + PPi [cytosol] + stearoyl-CoA [cytosol]
   Evidence: PMID 10518211, 20086080, 12856180, 26635907
   MetaNetX MNXR102141 Closed in the default model.

2346. Fatty Acid Intracellular Transport, EC 2.4.99.7
   stearoyl-CoA [cytosol] <-> stearoyl-CoA [peroxisome]
   MetaNetX MNXR104598

2347. Transport of Stearoyl Coenzyme A from Cytosol to Peroxisomes
   ATP [cytosol] + H2O [cytosol] + stearoyl-CoA [cytosol] -> ADP [cytosol] + H+ [cytosol] + Pi [cytosol] + stearoyl-CoA [peroxisome]
   Genes: ABCD1
   MetaNetX MNXR104597

2348. MAR09793
   stearidonic acid [lysosome] -> stearidonic acid [cytosol]
   Genes: SLC27A5 Closed in the default model.

2349. MAR00355
   ATP [cytosol] + H2O [cytosol] + stearidonic acid [cytosol] -> ADP [cytosol] + H+ [cytosol] + Pi [cytosol] + stearidonic acid [extracellular]
   Genes: ABCA1 Closed in the default model.

2350. MAR00352
   stearidonic acid [extracellular] -> stearidonic acid [cytosol]
   Genes: SLC27A6 or FABP3 or SLC27A1 or CD36 or SLC27A3 or FABP2 or FABP1 or FABP7 or FABP5 or SLC27A4 or FABP6 or FABP4 or FABP12 or FABP9

2351. MAR09794
   tricosanoic acid [lysosome] -> tricosanoic acid [cytosol]

2352. MAR00329
   ATP [cytosol] + H2O [cytosol] + tricosanoic acid [cytosol] -> ADP [cytosol] + H+ [cytosol] + Pi [cytosol] + tricosanoic acid [extracellular]
   Genes: ABCA1

2353. MAR00326
   tricosanoic acid [extracellular] -> tricosanoic acid [cytosol]
   Genes: SLC27A6 or FABP3 or SLC27A1 or CD36 or SLC27A3 or FABP2 or FABP1 or FABP7 or FABP5 or SLC27A4 or FABP6 or FABP4 or FABP12 or FABP9 Closed in the default model.

2354. MAR09795
   tridecylic acid [lysosome] -> tridecylic acid [cytosol]

2355. MAR00194
   ATP [cytosol] + H2O [cytosol] + tridecylic acid [cytosol] -> ADP [cytosol] + H+ [cytosol] + Pi [cytosol] + tridecylic acid [extracellular]
   Genes: ABCA1 Closed in the default model.

2356. MAR00191
   tridecylic acid [extracellular] -> tridecylic acid [cytosol]
   Genes: SLC27A6 or FABP3 or SLC27A1 or CD36 or SLC27A3 or FABP2 or FABP1 or FABP7 or FABP5 or SLC27A4 or FABP6 or FABP4 or FABP12 or FABP9 Closed in the default model.

2357. MAR09796
   ximenic acid [lysosome] -> ximenic acid [cytosol]

2358. MAR00347
   ATP [cytosol] + H2O [cytosol] + ximenic acid [cytosol] -> ADP [cytosol] + H+ [cytosol] + Pi [cytosol] + ximenic acid [extracellular]
   Genes: ABCA1 Closed in the default model.

2359. MAR00344
   ximenic acid [extracellular] -> ximenic acid [cytosol]
   Genes: SLC27A6 or FABP3 or SLC27A1 or CD36 or SLC27A3 or FABP2 or FABP1 or FABP7 or FABP5 or SLC27A4 or FABP6 or FABP4 or FABP12 or FABP9 Closed in the default model.

2360. MAR00731
   ceramide pool [cytosol] -> ceramide pool [Golgi apparatus]
   Genes: CERT1 Closed in the default model.

2361. MAR00732
   CoA [cytosol] <-> CoA [Golgi apparatus]
   MetaNetX MNXR96815

2362. MAR00918
   UDP-galactose [cytosol] + UMP [Golgi apparatus] <-> UDP-galactose [Golgi apparatus] + UMP [cytosol]
   Genes: SLC35A3 or SLC35D2 or SLC35B4 or SLC35D2-HSD17B3
   MetaNetX MNXR105067

2363. MAR07715
   UMP [cytosol] <-> UMP [lysosome]
   Rhea 27929, 27926

2364. MAR07204
   UDP-glucuronate [cytosol] + UMP [Golgi apparatus] <-> UDP-glucuronate [Golgi apparatus] + UMP [cytosol]
   MetaNetX MNXR105065

2365. MAR07433
   UDP-N-acetyl-D-galactosamine [cytosol] + UMP [Golgi apparatus] <-> UDP-N-acetyl-D-galactosamine [Golgi apparatus] + UMP [cytosol]
   Genes: SLC35A2
   MetaNetX MNXR105081

2366. MAR07434
   UDP-N-acetylglucosamine [cytosol] + UMP [Golgi apparatus] <-> UDP-N-acetylglucosamine [Golgi apparatus] + UMP [cytosol]
   Genes: SLC35D2 or SLC35D2-HSD17B3
   MetaNetX MNXR105086

2367. MAR04879
   UDP-glucose [cytosol] + UMP [endoplasmic reticulum] <-> UDP-glucose [endoplasmic reticulum] + UMP [cytosol]
   Evidence: PMID 9759482
   MetaNetX MNXR105067

2368. MAR04880
   UDP-glucuronate [cytosol] + UMP [endoplasmic reticulum] <-> UDP-glucuronate [endoplasmic reticulum] + UMP [cytosol]
   Genes: SLC35D1
   Evidence: PMID 9759482
   MetaNetX MNXR105065

2369. MAR08859
   UMP [cytosol] -> UMP [endoplasmic reticulum]
   Rhea 27929, 27926; MetaNetX MNXR105127 Closed in the default model.

2370. MAR04881
   UDP-N-acetylglucosamine [cytosol] + UMP [endoplasmic reticulum] -> UDP-N-acetylglucosamine [endoplasmic reticulum] + UMP [cytosol]
   Genes: SLC35D2 or SLC35D2-HSD17B3
   Evidence: PMID 12759756, 17466261, 9759482
   MetaNetX MNXR105086

2371. MAR06385
   UDP-galactose [cytosol] + UMP [endoplasmic reticulum] -> UDP-galactose [endoplasmic reticulum] + UMP [cytosol]
   Genes: SLC35A2
   Evidence: PMID 12759756
   MetaNetX MNXR105062 Closed in the default model.

2372. MAR04892
   H2O [cytosol] <-> H2O [Golgi apparatus]
   Rhea 29670, 29667; MetaNetX MNXR98641